AGORA2 Escherichia coli 541 1: Fructose and mannose metabolism
Organism: Escherichia coli 541 1
32 reactions and 54 genes.

1. Alditol:NADP+ 1-oxidoreductase
   Glycitol + NADP+ ⇌ Aldose + H+ + NADPH  (cytosol)
   Genes: WP_001058807.1

2. Alditol:NAD+ 1-oxidoreductase
   Glycitol + NAD+ ⇌ Aldose + H+ + NADH  (cytosol)
   Genes: WP_001058807.1

3. alpha-D-Glucose:NADP+ 1-oxidoreductase
   NADP+ + D-glucitol ⇌ D-glucose + H+ + NADPH  (cytosol)
   Genes: WP_001058807.1

4. xylose isomerase, EC 5.3.1.5
   D-glucose ⇌ D-Fructose  (cytosol)
   Genes: (WP_001149592.1 or EC5411_RS21805) or (EC5411_RS07295 or WP_000790009.1)

5. Hexokinase (D-Fructose:ATP), EC 2.7.1.1, 2.7.1.4
   ATP + D-Fructose → ADP + D-Fructose 6-phosphate + H+  (cytosol)

6. ADP:D-fructose-6-phosphate 1-phosphotransferase
   ADP + D-Fructose 6-phosphate ⇌ AMP + D-Fructose 1,6-bisphosphate + H+  (cytosol)
   Genes: WP_000350265.1 or EC5411_RS10755 or WP_024174457.1 or EC5411_RS11420 or EC5411_RS08865 or WP_000160872.1

7. mannitol-1-phosphate 5-dehydrogenase, EC 1.1.1.17
   D-Mannitol 1-phosphate + NAD+ ⇌ D-Fructose 6-phosphate + H+ + NADH  (cytosol)
   Genes: (WP_000645424.1 or EC5411_RS11745 or WP_071524575.1) or (WP_071524575.1 or EC5411_RS11745 or WP_000645424.1)

8. Mannose-6-Phosphate Isomerase, EC 5.3.1.8
   D-Mannose 6-phosphate ⇌ D-Fructose 6-phosphate  (cytosol)
   Genes: WP_001170683.1 or EC5411_RS04050 or EC5411_RS06200

9. sorbitol-6-phosphate dehydrogenase, EC 1.1.1.140
   NAD+ + D-Sorbitol 6-phosphate ⇌ D-Fructose 6-phosphate + H+ + NADH  (cytosol)
   Genes: EC5411_RS21285 or EC5411_RS21285

10. Ketohexokinase, EC 2.7.1.3
   ATP + D-Fructose → ADP + D-Fructose 1-phosphate + H+  (cytosol)
   Genes: EC5411_RS23890

11. D-Fructose 1-Phosphate D-Glyceraldehyde-3-Phosphate-Lyase, EC 4.1.2.13
   D-Fructose 1-phosphate ⇌ Dihydroxyacetone phosphate + D-Glyceraldehyde  (cytosol)
   Genes: EC5411_RS20055 or WP_000440775.1

12. L-fuculose 1-phosphate aldolase, EC 4.1.2.17
   L-Fuculose 1-phosphate ⇌ Dihydroxyacetone phosphate + (S)-lactaldehyde  (cytosol)
   Genes: (EC5411_RS08985 or EC5411_RS20700) or EC5411_RS19005

13. Rhamnulose-1-phosphate aldolase, EC 4.1.2.19
   L-Rhamnulose 1-phosphate ⇌ Dihydroxyacetone phosphate + (S)-lactaldehyde  (cytosol)
   Genes: EC5411_RS18055 or WP_001179764.1

14. Triokinase, EC 2.7.1.28
   ATP + D-Glyceraldehyde → ADP + Glyceraldehyde 3-phosphate + H+  (cytosol)
   Genes: WP_001315307.1 or EC5411_RS12580 or WP_001299416.1

15. alpha-D-mannosyl-3-phosphoglycerate phosphohydrolase
   2-(alpha-D-Mannosyl)-3-phosphoglycerate + H2O ⇌ H+ + 2(alpha-D-Mannosyl)-D-glycerate + phosphate  (cytosol)
   Genes: WP_000213425.1

16. ATP:erythritol 4-phosphotransferase
   ATP + Erythritol ⇌ ADP + D-Erythritol 4-phosphate  (cytosol)
   Genes: EC5411_RS17935 or WP_000136788.1

17. Fructose-2, 6-Bisphosphate 2-Phosphatase, EC 3.1.3.46
   beta-D-fructofuranose 2,6-bisphosphate(4-) + H2O → D-Fructose 6-phosphate + phosphate  (cytosol)
   Genes: EC5411_RS16450

18. L-fucose isomerase, EC 5.3.1.25
   L-fucose ⇌ L-fuculose  (cytosol)
   Genes: WP_000724173.1 or EC5411_RS20690

19. L-fuculokinase, EC 2.7.1.51
   ATP + L-fuculose → ADP + L-Fuculose 1-phosphate + H+  (cytosol)
   Genes: WP_000808376.1 or EC5411_RS20685

20. Fucokinase, EC 2.7.1.52
   ATP + L-fucose → ADP + L-Fucose 1-phosphate + H+  (cytosol)
   Genes: EC5411_RS03450 or WP_000091263.1

21. Hexokinase (D-Mannose:ATP), EC 2.7.1.1, 2.7.1.7
   ATP + D-Mannose → ADP + H+ + D-Mannose 6-phosphate  (cytosol)

22. Phosphomannomutase, EC 5.4.2.8
   D-Mannose 1-phosphate ⇌ D-Mannose 6-phosphate  (cytosol)
   Genes: EC5411_RS04060 or EC5411_RS04125

23. Mannose-1-Phosphate Guanylyltransferase (GDP), EC 2.7.7.22
   GDP + H+ + D-Mannose 1-phosphate → GDP-alpha-D-mannose(2-) + phosphate  (cytosol)
   Genes: EC5411_RS04050 or EC5411_RS04050

24. GDP-D-Mannose Dehydratase, EC 4.2.1.47
   GDP-alpha-D-mannose(2-) → GDP-4-dehydro-6-deoxy-alpha-D-mannose(2-) + H2O  (cytosol)
   Genes: EC5411_RS04030 or WP_000048190.1

25. GDP-L-Fucose Synthase, EC 1.1.1.271
   GDP-4-dehydro-6-deoxy-alpha-D-mannose(2-) + H+ + NADPH → GDP-L-fucose(2-) + NADP+  (cytosol)
   Genes: EC5411_RS04035

26. Alpha-galactosidase (EC 3.2.1.22)
   H2O + mannotriose (beta-1,4) ⇌ D-Galactose + Melibiose  (cytosol)
   Genes: EC5411_RS07985

27. mannitol 1 phosphatase
   H2O + D-Mannitol 1-phosphate → D-Mannitol + phosphate  (cytosol)
   Genes: EC5411_RS14310

28. L-rhamnose isomerase, EC 5.3.1.14
   L-Rhamnose ⇌ L-Rhamnulose  (cytosol)
   Genes: (EC5411_RS18050 or WP_000211514.1) or (WP_000211514.1 or EC5411_RS18050)

29. rhamnulokinase, EC 2.7.1.5
   ATP + L-Rhamnulose → ADP + H+ + L-Rhamnulose 1-phosphate  (cytosol)
   Genes: WP_000144076.1 or EC5411_RS18045

30. salicylaldehyde:NAD+ oxidoreductase
   H2O + NAD+ + Salicylaldehyde ⇌ 2 H+ + NADH + Salicylic acid, o-Hydroxybenzoic acid  (cytosol)
   Genes: EC5411_RS22575 or WP_001289176.1 or WP_000799956.1

31. L-sorbose 1-phosphate reductase, EC 1.1.1.-
   NADPH + L-Sorbose 1-phosphate ⇌ NADP+ + D-Sorbitol 6-phosphate  (cytosol)
   Genes: WP_000853221.1

32. Xylitol:NADP+ oxidoreductase, EC 1.1.1.179
   NADP+ + xylitol ⇌ H+ + NADPH + aldehydo-D-xylose  (cytosol)
   Genes: WP_001058807.1

Genes: WP_000350265.1, EC5411_RS10755, WP_024174457.1, EC5411_RS11420, EC5411_RS08865, WP_000160872.1, WP_001058807.1, WP_000213425.1, EC5411_RS17935, WP_000136788.1, EC5411_RS20055, WP_000440775.1, EC5411_RS16450, WP_000724173.1, EC5411_RS20690, WP_000808376.1, EC5411_RS20685, EC5411_RS08985, EC5411_RS20700, EC5411_RS19005, EC5411_RS03450, WP_000091263.1, EC5411_RS04035, EC5411_RS04030, WP_000048190.1, EC5411_RS23890, WP_000645424.1, EC5411_RS11745, WP_071524575.1, EC5411_RS04050, WP_001170683.1, EC5411_RS06200, EC5411_RS07985, EC5411_RS14310, EC5411_RS04060, EC5411_RS04125, EC5411_RS18050, WP_000211514.1, WP_000144076.1, EC5411_RS18045, EC5411_RS18055, WP_001179764.1, EC5411_RS21285, EC5411_RS22575, WP_001289176.1, WP_000799956.1, WP_000853221.1, WP_001315307.1, EC5411_RS12580, WP_001299416.1, WP_001149592.1, EC5411_RS21805, EC5411_RS07295, WP_000790009.1